A KEGG organism pathway
Organism: Polistes canadensis (Eukaryotes > Animals > Insects > Hymenoptera) (part 6 of 9)
Projected from a reference pathway through KEGG orthologs, so not all of it need apply to this organism.

[Further reactions]
  L-erythro-4-Hydroxyglutamate <=> L-1-Pyrroline-3-hydroxy-5-carboxylate. L-1-Pyrroline-3-hydroxy-5-carboxylate + NAD+ + 2 H2O <=> L-erythro-4-Hydroxyglutamate + NADH + H+ (R04444, EC 1.2.1.88). Catalysed by 1-pyrroline-5-carboxylate dehydrogenase: P5CDh1.
  L-erythro-4-Hydroxyglutamate <=> L-1-Pyrroline-3-hydroxy-5-carboxylate. L-1-Pyrroline-3-hydroxy-5-carboxylate + NADP+ + 2 H2O <=> L-erythro-4-Hydroxyglutamate + NADPH + H+ (R04445, EC 1.2.1.88). Catalysed by 1-pyrroline-5-carboxylate dehydrogenase: P5CDh1.
  L-erythro-4-Hydroxyglutamate <=> L-4-Hydroxyglutamate semialdehyde. L-erythro-4-Hydroxyglutamate + NADH + H+ <=> L-4-Hydroxyglutamate semialdehyde + NAD+ + H2O (R05051, EC 1.2.1.88). Catalysed by 1-pyrroline-5-carboxylate dehydrogenase: P5CDh1.
  L-Serine + Glyoxylate <=> Glycine + Hydroxypyruvate. L-Serine + Pyruvate <=> Hydroxypyruvate + L-Alanine (R00585, EC 2.6.1.51). Catalysed by alanine-glyoxylate transaminase / serine-glyoxylate transaminase / serine-pyruvate transaminase: Agxt.
  Pyridoxine <=> Pyridoxine phosphate. ATP + Pyridoxine <=> ADP + Pyridoxine phosphate (R01909, EC 2.7.1.35). Catalysed by pyridoxine kinase: Pdxk (106792083).
  Pyridoxine <=> Pyridoxine phosphate. Pyridoxine + Orthophosphate <=> Pyridoxine phosphate + H2O (R01911, EC 3.1.3.74). Catalysed by pyridoxal phosphate phosphatase PHOSPHO2: 106787060.
  Hydroxypyruvate <=> 2-Hydroxy-3-oxopropanoate (R01394, EC 5.3.1.22). Catalysed by hydroxypyruvate isomerase: Gip (106784954).
  Glycine <=> L-2-Amino-3-oxobutanoic acid. Acetyl-CoA + Glycine <=> CoA + L-2-Amino-3-oxobutanoic acid (R00371, EC 2.3.1.29). Catalysed by glycine C-acetyltransferase: Gcat (106788255).
  Glycine <=> L-Threonine. L-Threonine <=> Glycine + Acetaldehyde (R00751, EC 4.1.2.48). Catalysed by threonine aldolase: 106788252.
  L-Threonine <=> L-2-Amino-3-oxobutanoic acid. L-Threonine + NAD+ <=> L-2-Amino-3-oxobutanoic acid + NADH + H+ (R01465, EC 1.1.1.103). Catalysed by threonine 3-dehydrogenase: Tdh (106793998).
  D-Aspartate <=> Oxaloacetate. D-Aspartate + H2O + Oxygen <=> Oxaloacetate + Ammonia + Hydrogen peroxide (R00359, EC 1.4.3.1). Catalysed by D-aspartate oxidase: Daao1 (106783902).
  Acetate <=> Acetyl adenylate. ATP + Acetate <=> Diphosphate + Acetyl adenylate (R00316, EC 6.2.1.1). Catalysed by acetyl-CoA synthetase: AcCoAS.
  Acetyl adenylate <=> Acetyl-CoA. Acetyl adenylate + CoA <=> AMP + Acetyl-CoA (R00236, EC 6.2.1.1). Catalysed by acetyl-CoA synthetase: AcCoAS.
  Acetaldehyde <=> Acetate. Acetaldehyde + NAD+ + H2O <=> Acetate + NADH + H+ (R00710, EC 1.2.1.3). Catalysed by aldehyde dehydrogenase (NAD+): Aldh, 106786881; aldehyde dehydrogenase family 7 member A1: Aldh7A1.
  Acetaldehyde <=> Acetate. Acetaldehyde + NADP+ + H2O <=> Acetate + NADPH + H+ (R00711, EC 1.2.1.5). Catalysed by aldehyde dehydrogenase (NAD(P)+): Aldh-III.
  Acetyl phosphate <=> Acetate. Acetyl phosphate + H2O <=> Acetate + Orthophosphate (R00317, EC 3.6.1.7). Catalysed by acylphosphatase: 106788215, 106790685.
  Pyruvate <=> Acetyl-CoA. Pyruvate + CoA + NAD+ <=> Acetyl-CoA + CO2 + NADH + H+ (R00209, EC 1.2.1.104). Catalysed by pyruvate dehydrogenase E1 component subunit alpha: 106793131, 106793527; pyruvate dehydrogenase E1 component subunit beta: 106787417, Pdhb (106790492); dihydrolipoyl dehydrogenase: 106786681; pyruvate dehydrogenase E2 component (dihydrolipoyllysine-residue acetyltransferase): muc (106788596), 106791631.
  Pyruvate <=> (S)-Lactate. (S)-Lactate + NAD+ <=> Pyruvate + NADH + H+ (R00703, EC 1.1.1.27). Catalysed by L-lactate dehydrogenase: 106787051, 106787056, 106790628, 106790629.
  Pyruvate <=> L-Cysteine. L-Cysteine + H2O <=> Hydrogen sulfide + Pyruvate + Ammonia (R00782, EC 4.4.1.1, 4.4.1.13). Catalysed by kynurenine---oxoglutarate transaminase / cysteine-S-conjugate beta-lyase / glutamine---phenylpyruvate transaminase: Kyat; cystathionine gamma-lyase: Cth.
  L-Cystine <=> Thiocysteine. L-Cystine + H2O <=> Pyruvate + Ammonia + Thiocysteine (R02408, EC 4.4.1.1, 4.4.1.13). Catalysed by kynurenine---oxoglutarate transaminase / cysteine-S-conjugate beta-lyase / glutamine---phenylpyruvate transaminase: Kyat; cystathionine gamma-lyase: Cth.
  L-Cysteate <=> 3-Sulfopyruvate. L-Cysteate + 2-Oxoglutarate <=> 3-Sulfopyruvate + L-Glutamate (R02433, EC 2.6.1.1). Catalysed by aspartate aminotransferase, cytoplasmic: Got1; aspartate aminotransferase, mitochondrial: Got2.
  3-Sulfinylpyruvate <=> 3-Sulfino-L-alanine. 3-Sulfino-L-alanine + 2-Oxoglutarate <=> 3-Sulfinylpyruvate + L-Glutamate (R02619, EC 2.6.1.1). Catalysed by aspartate aminotransferase, cytoplasmic: Got1; aspartate aminotransferase, mitochondrial: Got2.
  3-Sulfino-L-alanine <=> L-Cysteine. L-Cysteine + Oxygen <=> 3-Sulfino-L-alanine (R00893, EC 1.13.11.20). Catalysed by cysteine dioxygenase: 106788698.
  L-Cysteine + [Enzyme]-cysteine <=> [Enzyme]-S-sulfanylcysteine. [Enzyme]-cysteine + L-Cysteine <=> [Enzyme]-S-sulfanylcysteine + L-Alanine (R07460, EC 2.8.1.7). Catalysed by cysteine desulfurase: Nfs1 (106790714).
  3-Sulfino-L-alanine <=> Hypotaurine. 3-Sulfino-L-alanine <=> Hypotaurine + CO2 (R02466, EC 4.1.1.15, 4.1.1.29). Catalysed by glutamate decarboxylase: Gad1; sulfinoalanine decarboxylase / aspartate 1-decarboxylase: 106784190, 106792409, black.
  Taurine <=> L-Cysteate. L-Cysteate <=> Taurine + CO2 (R01682, EC 4.1.1.15, 4.1.1.29). Catalysed by glutamate decarboxylase: Gad1; sulfinoalanine decarboxylase / aspartate 1-decarboxylase: 106784190, 106792409, black.
  Mercaptopyruvate <=> L-Cysteine. L-Cysteine + 2-Oxoglutarate <=> Mercaptopyruvate + Glutamate (R00896, EC 2.6.1.1). Catalysed by aspartate aminotransferase, cytoplasmic: Got1; aspartate aminotransferase, mitochondrial: Got2.
  Phosphoenolpyruvate <=> Pyruvate. Nucleoside triphosphate + Pyruvate <=> NDP + Phosphoenolpyruvate (R02320, EC 2.7.1.40). Catalysed by pyruvate kinase: 106791865, 106791883.
  2-Oxoglutarate <=> Succinyl-CoA. 2-Oxoglutarate + CoA + NAD+ <=> Succinyl-CoA + CO2 + NADH + H+ (R08549, EC 1.2.1.105). Catalysed by 2-oxoglutarate dehydrogenase E1 component: Nc73EF; dihydrolipoyl dehydrogenase: 106786681; 2-oxoglutarate dehydrogenase E2 component (dihydrolipoamide succinyltransferase): 106787931.
  D-Glutamate <=> D-Glutamine. D-Glutamine + H2O <=> D-Glutamate + Ammonia (R01579, EC 3.5.1.2). Catalysed by glutaminase: GLS.
  2-Methylpropanoyl-CoA <=> 2-Methylprop-2-enoyl-CoA. 2-Methylpropanoyl-CoA + Acceptor <=> 2-Methylprop-2-enoyl-CoA + Reduced acceptor (R02661, EC 1.3.8.1, 1.3.8.5, 1.3.8.7). Catalysed by butyryl-CoA dehydrogenase: Arc42; acyl-CoA dehydrogenase: Mcad; short-chain 2-methylacyl-CoA dehydrogenase: 106790286.
  2-Methylprop-2-enoyl-CoA <=> (S)-3-Hydroxyisobutyryl-CoA. 2-Methylprop-2-enoyl-CoA + H2O <=> (S)-3-Hydroxyisobutyryl-CoA (R04224, EC 4.2.1.17). Catalysed by enoyl-CoA hydratase: Echs1; enoyl-CoA hydratase / long-chain 3-hydroxyacyl-CoA dehydrogenase: Mtpalpha.
  (S)-3-Hydroxyisobutyryl-CoA <=> (S)-3-Hydroxyisobutyrate. (S)-3-Hydroxyisobutyryl-CoA + H2O <=> CoA + (S)-3-Hydroxyisobutyrate (R05064, EC 3.1.2.4). Catalysed by 3-hydroxyisobutyryl-CoA hydrolase: Hibch, 106792282.
  (S)-Methylmalonate semialdehyde <=> Propanoyl-CoA. (S)-Methylmalonate semialdehyde + CoA + NAD+ <=> Propanoyl-CoA + CO2 + NADH + H+ (R00935, EC 1.2.1.27). Catalysed by malonate-semialdehyde dehydrogenase (acetylating) / methylmalonate-semialdehyde dehydrogenase: 106785142.
  (S)-Methylmalonate semialdehyde <=> Methylmalonate. (S)-Methylmalonate semialdehyde + NAD+ + H2O <=> Methylmalonate + NADH + H+ (R03869, EC 1.2.1.3). Catalysed by aldehyde dehydrogenase (NAD+): Aldh, 106786881; aldehyde dehydrogenase family 7 member A1: Aldh7A1.
  (S)-Methylmalonate semialdehyde <=> L-3-Aminoisobutanoate. L-3-Aminoisobutanoate + 2-Oxoglutarate <=> (S)-Methylmalonate semialdehyde + L-Glutamate (R04188, EC 2.6.1.22). Catalysed by 4-aminobutyrate aminotransferase / (S)-3-amino-2-methylpropionate transaminase: Gabat.
  2-Methylpropanoyl-CoA <=> [Dihydrolipoyllysine-residue (2-methylpropanoyl)transferase] S-(2-methylpropanoyl)dihydrolipoyllysine. 2-Methylpropanoyl-CoA + Enzyme N6-(dihydrolipoyl)lysine <=> CoA + [Dihydrolipoyllysine-residue (2-methylpropanoyl)transferase] S-(2-methylpropanoyl)dihydrolipoyllysine (R02662, EC 2.3.1.168). Catalysed by 2-oxoisovalerate dehydrogenase E2 component (dihydrolipoyl transacylase): Dbct.
  (9Z,12Z,15Z)-Octadecatrienoic acid <=> Phosphatidylcholine. Phosphatidylcholine + H2O <=> 1-Acyl-sn-glycero-3-phosphocholine + (9Z,12Z,15Z)-Octadecatrienoic acid (R07859, EC 3.1.1.4). Catalysed by secretory phospholipase A2: 106790687; phospholipase B1, membrane-associated: 106786462; calcium-independent phospholipase A2: iPLA2-VIA (106791821).
  Phosphatidylcholine <=> Phosphatidate. Phosphatidylcholine + H2O <=> Phosphatidate + Choline (R01310, EC 3.1.4.4). Catalysed by phospholipase D1/2: Pld (106787677); phospholipase D3/4: 106786410.
  Phosphatidylcholine <=> Phosphatidylserine. Phosphatidylcholine + L-Serine <=> Phosphatidylserine + Choline (R07377). Catalysed by phosphatidylserine synthase 1: l(3)77CDf (106789097).
  Phenylpyruvate <=> 2-Hydroxyphenylacetate. Phenylpyruvate + Oxygen <=> 2-Hydroxyphenylacetate + CO2 (R01372, EC 1.13.11.27). Catalysed by 4-hydroxyphenylpyruvate dioxygenase: Hpd.
  Phenylacetic acid <=> Phenylacetaldehyde. Phenylacetaldehyde + NAD+ + H2O <=> Phenylacetic acid + NADH + H+ (R02536, EC 1.2.1.5). Catalysed by aldehyde dehydrogenase (NAD(P)+): Aldh-III.
  Phenylacetic acid <=> Phenylacetaldehyde. Phenylacetaldehyde + NADP+ + H2O <=> Phenylacetic acid + NADPH + H+ (R02537, EC 1.2.1.5). Catalysed by aldehyde dehydrogenase (NAD(P)+): Aldh-III.
  L-Phenylalanine <=> L-Tyrosine. Tetrahydrobiopterin + L-Phenylalanine + Oxygen <=> Dihydrobiopterin + L-Tyrosine + H2O (R01795, EC 1.14.16.1). Catalysed by phenylalanine-4-hydroxylase: Hn (106793909).
  4-Hydroxyphenylacetaldehyde <=> 4-Hydroxyphenylacetate. 4-Hydroxyphenylacetaldehyde + NAD+ + H2O <=> 4-Hydroxyphenylacetate + NADH + H+ (R02695, EC 1.2.1.5). Catalysed by aldehyde dehydrogenase (NAD(P)+): Aldh-III.
  4-Hydroxyphenylacetaldehyde <=> 4-Hydroxyphenylacetate. 4-Hydroxyphenylacetaldehyde + NADP+ + H2O <=> 4-Hydroxyphenylacetate + NADPH + H+ (R02697, EC 1.2.1.5). Catalysed by aldehyde dehydrogenase (NAD(P)+): Aldh-III.
  4-Coumaryl alcohol <=> p-Hydroxyphenyl lignin (R04007, EC 1.11.1.7). Catalysed by peroxidase: 106791902; peroxiredoxin 6: Prx6a (106785988).
  Coniferyl alcohol <=> Guaiacyl lignin (R02596, EC 1.11.1.7). Catalysed by peroxidase: 106791902; peroxiredoxin 6: Prx6a.
  Sinapyl alcohol <=> Syringyl lignin (R03919, EC 1.11.1.7). Catalysed by peroxidase: 106791902; peroxiredoxin 6: Prx6a.
  2,3-Bisphospho-D-glycerate <=> 2-Phospho-D-glycerate. 2,3-Bisphospho-D-glycerate + H2O <=> 2-Phospho-D-glycerate + Orthophosphate (R09532, EC 3.1.3.80). Catalysed by multiple inositol-polyphosphate phosphatase / 2,3-bisphosphoglycerate 3-phosphatase: 106783586.
  D-Ribulose 5-phosphate <=> D-Ribulose. ATP + D-Ribulose <=> ADP + D-Ribulose 5-phosphate (R01526, EC 2.7.1.47). Catalysed by D-ribulokinase: 106788618.
  GMP <=> GDP. GDP + H2O <=> GMP + Orthophosphate (R00328, EC 3.6.1.6). Catalysed by ectonucleoside triphosphate diphosphohydrolase 5/6: 106783710; soluble calcium-activated nucleotidase 1: 106788039.
  Guanosine 3'-diphosphate 5'-triphosphate <=> Guanosine 3',5'-bis(diphosphate). Guanosine 3'-diphosphate 5'-triphosphate + H2O <=> Guanosine 3',5'-bis(diphosphate) + Orthophosphate (R03409, EC 3.6.1.11). Catalysed by exopolyphosphatase: pn (106785115).
  Guanosine 3',5'-bis(diphosphate) <=> GDP. Guanosine 3',5'-bis(diphosphate) + H2O <=> GDP + Diphosphate (R00336, EC 3.1.7.2). Catalysed by guanosine-3',5'-bis(diphosphate) 3'-pyrophosphohydrolase: Mesh1 (106783719).
  GDP <=> GTP. GTP + Pyruvate <=> GDP + Phosphoenolpyruvate (R00430, EC 2.7.1.40). Catalysed by pyruvate kinase: 106791865, 106791883.
  GTP <=> 3',5'-Cyclic GMP. GTP <=> 3',5'-Cyclic GMP + Diphosphate (R00434, EC 4.6.1.1, 4.6.1.2). Catalysed by adenylate cyclase: ACXD (106786620); guanylate cyclase, other: 106784209; adenylate cyclase 2: Adcy2 (106792130); adenylate cyclase 3: Ac3 (106784577); adenylate cyclase 5: 106791020; adenylate cyclase 8: Adcy8 (106787929); adenylate cyclase 9: Ac13E (106790513); adenylate cyclase 10: 106789574; guanylate cyclase soluble subunit alpha: Gycalpha99B (106785349); guanylate cyclase soluble subunit beta: Gycbeta100B (106785246); guanylate cyclase 2F: 106793720; atrial natriuretic peptide receptor 1: 106784163.
  3',5'-Cyclic GMP <=> GMP. 3',5'-Cyclic GMP + H2O <=> GMP (R01234, EC 3.1.4.17, 3.1.4.35). Catalysed by dual 3',5'-cyclic-AMP and -GMP phosphodiesterase 11: 106786211; calcium/calmodulin-dependent 3',5'-cyclic nucleotide phosphodiesterase: 106788676; retinal rod rhodopsin-sensitive cGMP 3',5'-cyclic phosphodiesterase subunit delta: PrBP (106786718); high affinity cGMP-specific 3',5'-cyclic phosphodiesterase 9: Pde9 (106784624); cGMP-specific 3',5'-cyclic phosphodiesterase, invertebrate: Pde6 (106788168); cGMP-dependent 3',5'-cyclic phosphodiesterase: 106791152.
  Xanthosine 5'-phosphate <=> Xanthosine. Xanthosine 5'-phosphate + H2O <=> Xanthosine + Orthophosphate (R02719, EC 3.1.3.5). Catalysed by 5'-nucleotidase: Nt5b; 5'-nucleotidase: 106785266.
  Xanthosine <=> Xanthine. Xanthosine + Orthophosphate <=> Xanthine + alpha-D-Ribose 1-phosphate (R02297, EC 2.4.2.1). Catalysed by purine-nucleoside phosphorylase: 106792396.
  1,7-Dimethylxanthine <=> 1,7-Dimethyluric acid. 1,7-Dimethylxanthine + Oxygen + H2O <=> 1,7-Dimethyluric acid + Hydrogen peroxide (R07977, EC 1.17.3.2). Catalysed by xanthine dehydrogenase/oxidase: 106785781, 106786804, ry.
  dGTP <=> dGMP. dGTP + H2O <=> dGMP + Diphosphate (R01855, EC 3.6.1.-). Catalysed by XTP/dITP diphosphohydrolase: 106788366.
  Deoxyguanosine <=> dGMP. ATP + Deoxyguanosine <=> ADP + dGMP (R01967, EC 2.7.1.145). Catalysed by deoxynucleoside kinase: dnk (106784413).
  Deoxyguanosine <=> dGMP. dGMP + H2O <=> Deoxyguanosine + Orthophosphate (R01968, EC 3.1.3.5, 3.1.3.89). Catalysed by 5'-nucleotidase: Nt5b; 5'-deoxynucleotidase: 106791274; 5'-nucleotidase: 106785266.
  Deoxyguanosine <=> Guanine. Deoxyguanosine + Orthophosphate <=> Guanine + 2-Deoxy-D-ribose 1-phosphate (R01969, EC 2.4.2.1). Catalysed by purine-nucleoside phosphorylase: 106792396.
  Dihydrofolate <=> Folate. Dihydrofolate + NAD+ <=> Folate + NADH + H+ (R02235, EC 1.5.1.3). Catalysed by dihydrofolate reductase: Dhfr.
  Folate <=> Tetrahydrofolate. Tetrahydrofolate + 2 NAD+ <=> Folate + 2 NADH + 2 H+ (R00937, EC 1.5.1.3). Catalysed by dihydrofolate reductase: Dhfr.
  Tetrahydrofolate <=> 10-Formyltetrahydrofolate. 10-Formyltetrahydrofolate + NADP+ + H2O <=> Tetrahydrofolate + CO2 + NADPH + H+ (R00941, EC 1.5.1.6). Catalysed by formyltetrahydrofolate dehydrogenase: 106785278.
  Folinic acid <=> 5,10-Methenyltetrahydrofolate. ATP + Folinic acid + H+ <=> ADP + Orthophosphate + 5,10-Methenyltetrahydrofolate (R02301, EC 6.3.3.2). Catalysed by 5-formyltetrahydrofolate cyclo-ligase: Mthfs (106787285).
  Tetrahydrofolate <=> 10-Formyltetrahydrofolate. L-Methionyl-tRNA + 10-Formyltetrahydrofolate <=> Tetrahydrofolate + N-Formylmethionyl-tRNA (R03940, EC 2.1.2.9). Catalysed by methionyl-tRNA formyltransferase: 106784927.
  Tetrahydrofolate <=> 5,10-Methenyltetrahydrofolate. 5'-Phosphoribosylglycinamide + 5,10-Methenyltetrahydrofolate + H2O <=> 5'-Phosphoribosyl-N-formylglycinamide + Tetrahydrofolate (R04326, EC 2.1.2.2). Catalysed by phosphoribosylamine--glycine ligase / phosphoribosylglycinamide formyltransferase / phosphoribosylformylglycinamidine cyclo-ligase: Gart.
  Folate <=> Tetrahydrofolate. Tetrahydrofolate + 2 NADP+ <=> Folate + 2 NADPH + 2 H+ (R00940, EC 1.5.1.3). Catalysed by dihydrofolate reductase: Dhfr.
  Dihydrofolate <=> Folate. Dihydrofolate + NADP+ <=> Folate + NADPH + H+ (R02236, EC 1.5.1.3). Catalysed by dihydrofolate reductase: Dhfr.
  Methanethiol <=> Hydrogen sulfide. Methanethiol + Oxygen + H2O <=> Hydrogen sulfide + Formaldehyde + Hydrogen peroxide (R01851, EC 1.8.3.4). Catalysed by methanethiol oxidase: 106788522.
  AMP <=> Adenosine. ATP + Adenosine <=> ADP + AMP (R00185, EC 2.7.1.20). Catalysed by adenosine kinase: Adk2 (106786121).
  Adenosine <=> Adenine. Adenosine + Orthophosphate <=> Adenine + alpha-D-Ribose 1-phosphate (R01561, EC 2.4.2.1). Catalysed by purine-nucleoside phosphorylase: 106792396.
  AMP <=> Adenine. AMP + Diphosphate <=> Adenine + 5-Phospho-alpha-D-ribose 1-diphosphate (R00190, EC 2.4.2.7). Catalysed by adenine phosphoribosyltransferase: Aprt (106788375).
  P1,P4-Bis(5'-adenosyl)tetraphosphate <=> ATP. P1,P4-Bis(5'-adenosyl)tetraphosphate + H2O <=> ATP + AMP (R00184, EC 3.6.1.17). Catalysed by bis(5'-nucleosidyl)-tetraphosphatase: Apf (106786781).
  ATP <=> 3',5'-Cyclic AMP. ATP <=> 3',5'-Cyclic AMP + Diphosphate (R00089, EC 4.6.1.1). Catalysed by adenylate cyclase: ACXD; adenylate cyclase 2: Adcy2; adenylate cyclase 3: Ac3; adenylate cyclase 5: 106791020; adenylate cyclase 8: Adcy8; adenylate cyclase 9: Ac13E; adenylate cyclase 10: 106789574.
  3',5'-Cyclic AMP <=> AMP. 3',5'-Cyclic AMP + H2O <=> AMP (R00191, EC 3.1.4.17, 3.1.4.53). Catalysed by cAMP-specific phosphodiesterase 4: dnc (106785808); dual 3',5'-cyclic-AMP and -GMP phosphodiesterase 11: 106786211; calcium/calmodulin-dependent 3',5'-cyclic nucleotide phosphodiesterase: 106788676; cGMP-dependent 3',5'-cyclic phosphodiesterase: 106791152; high affinity cAMP-specific and IBMX-insensitive 3',5'-cyclic phosphodiesterase 8: Pde8 (106787152).
  dATP <=> dADP. dATP + Pyruvate <=> dADP + Phosphoenolpyruvate (R01138, EC 2.7.1.40). Catalysed by pyruvate kinase: 106791865, 106791883.
  dADP <=> dAMP. ATP + dAMP <=> ADP + dADP (R01547, EC 2.7.4.3). Catalysed by adenylate kinase: Ak2, 106787708; adenylate kinase: Ak6; adenylate/nucleoside-diphosphate kinase: 106788093.
  dAMP <=> Deoxyadenosine. dAMP + H2O <=> Deoxyadenosine + Orthophosphate (R02088, EC 3.1.3.5, 3.1.3.89). Catalysed by 5'-nucleotidase: Nt5b; 5'-deoxynucleotidase: 106791274; 5'-nucleotidase: 106785266.
  Deoxyadenosine <=> Deoxyinosine. Deoxyadenosine + H2O <=> Deoxyinosine + Ammonia (R02556, EC 3.5.4.4). Catalysed by adenosine deaminase CECR1: 106788157.
  Deoxyadenosine <=> Adenine. Deoxyadenosine + Orthophosphate <=> Adenine + 2-Deoxy-D-ribose 1-phosphate (R02557, EC 2.4.2.1). Catalysed by purine-nucleoside phosphorylase: 106792396.
  dAMP <=> Deoxyadenosine. ATP + Deoxyadenosine <=> ADP + dAMP (R02089, EC 2.7.1.145). Catalysed by deoxynucleoside kinase: dnk.
  Sulfite <=> Sulfate. Sulfite + Oxygen + H2O <=> Sulfate + Hydrogen peroxide (R00533, EC 1.8.3.1). Catalysed by sulfite oxidase: shop (106789215).
  Hydrogen sulfide <=> S-Sulfanylglutathione. Hydrogen sulfide + Glutathione + Quinone <=> S-Sulfanylglutathione + Hydroquinone (R11929, EC 1.8.5.8). Catalysed by eukaryotic sulfide quinone oxidoreductase: Sqor (106794019).
  S-Sulfanylglutathione <=> Sulfite. S-Sulfanylglutathione + Oxygen + H2O <=> Glutathione + Sulfite (R08678, EC 1.13.11.18). Catalysed by sulfur dioxygenase: 106790322.
  Cob(I)yrinate a,c diamide <=> Adenosyl cobyrinate a,c diamide. Cob(I)yrinate a,c diamide + ATP <=> Adenosyl cobyrinate a,c diamide + Triphosphate (R05220, EC 2.5.1.17). Catalysed by cob(I)alamin adenosyltransferase: 106785233.
  1-(5'-Phosphoribosyl)-5-amino-4-imidazolecarboxamide <=> 5-Amino-4-imidazolecarboxyamide. 1-(5'-Phosphoribosyl)-5-amino-4-imidazolecarboxamide + Diphosphate <=> 5-Amino-4-imidazolecarboxyamide + 5-Phospho-alpha-D-ribose 1-diphosphate (R04378, EC 2.4.2.7). Catalysed by adenine phosphoribosyltransferase: Aprt.
  Hypoxanthine <=> Deoxyinosine. Deoxyinosine + Orthophosphate <=> Hypoxanthine + 2-Deoxy-D-ribose 1-phosphate (R02748, EC 2.4.2.1). Catalysed by purine-nucleoside phosphorylase: 106792396.
  IMP <=> GMP. IMP + Ammonia + NADP+ <=> GMP + NADPH + H+ (R01134, EC 1.7.1.7). Catalysed by GMP reductase: 106784453.
  Dimethylallyl diphosphate <=> tRNA containing 6-isopentenyladenosine. Dimethylallyl diphosphate + tRNA adenine <=> Diphosphate + tRNA containing 6-isopentenyladenosine (R01122, EC 2.5.1.75). Catalysed by tRNA dimethylallyltransferase: 106788583.
  3-Methyl-2-oxobutanoic acid <=> [Dihydrolipoyllysine-residue (2-methylpropanoyl)transferase] S-(2-methylpropanoyl)dihydrolipoyllysine. 3-Methyl-2-oxobutanoic acid + Enzyme N6-(lipoyl)lysine <=> [Dihydrolipoyllysine-residue (2-methylpropanoyl)transferase] S-(2-methylpropanoyl)dihydrolipoyllysine + CO2 (R01701, EC 1.2.4.4). Catalysed by 2-oxoisovalerate dehydrogenase E1 component subunit alpha: BckdhA; 2-oxoisovalerate dehydrogenase E1 component subunit beta: BckdhB.
  2-Oxobutanoate <=> 2-(alpha-Hydroxypropyl)thiamine diphosphate. 2-Oxobutanoate + Thiamin diphosphate <=> 2-(alpha-Hydroxypropyl)thiamine diphosphate + CO2 (R10996, EC 1.2.4.4). Catalysed by 2-oxoisovalerate dehydrogenase E1 component subunit alpha: BckdhA; 2-oxoisovalerate dehydrogenase E1 component subunit beta: BckdhB.
  2-(alpha-Hydroxypropyl)thiamine diphosphate <=> Enzyme N6-(S-propyldihydrolipoyl)lysine. 2-(alpha-Hydroxypropyl)thiamine diphosphate + Enzyme N6-(lipoyl)lysine <=> Enzyme N6-(S-propyldihydrolipoyl)lysine + Thiamin diphosphate (R10997, EC 1.2.4.4). Catalysed by 2-oxoisovalerate dehydrogenase E1 component subunit alpha: BckdhA; 2-oxoisovalerate dehydrogenase E1 component subunit beta: BckdhB.
  (S)-3-Methyl-2-oxopentanoic acid <=> [Dihydrolipoyllysine-residue (2-methylpropanoyl)transferase] S-(2-methylbutanoyl)dihydrolipoyllysine. (S)-3-Methyl-2-oxopentanoic acid + Enzyme N6-(lipoyl)lysine <=> [Dihydrolipoyllysine-residue (2-methylpropanoyl)transferase] S-(2-methylbutanoyl)dihydrolipoyllysine + CO2 (R04225, EC 1.2.4.4). Catalysed by 2-oxoisovalerate dehydrogenase E1 component subunit alpha: BckdhA; 2-oxoisovalerate dehydrogenase E1 component subunit beta: BckdhB.
  (S)-2-Methylbutanoyl-CoA <=> [Dihydrolipoyllysine-residue (2-methylpropanoyl)transferase] S-(2-methylbutanoyl)dihydrolipoyllysine. (S)-2-Methylbutanoyl-CoA + Enzyme N6-(dihydrolipoyl)lysine <=> CoA + [Dihydrolipoyllysine-residue (2-methylpropanoyl)transferase] S-(2-methylbutanoyl)dihydrolipoyllysine (R03174, EC 2.3.1.168). Catalysed by 2-oxoisovalerate dehydrogenase E2 component (dihydrolipoyl transacylase): Dbct.
  D-Fructose <=> D-Fructose 6-phosphate. ATP + D-Fructose <=> ADP + D-Fructose 6-phosphate (R00760, EC 2.7.1.1). Catalysed by hexokinase: 106783758.
  D-Fructose <=> D-Fructose 1-phosphate. ATP + D-Fructose <=> ADP + D-Fructose 1-phosphate (R00866, EC 2.7.1.3). Catalysed by ketohexokinase: 106785626.
  D-Fructose 1-phosphate <=> Glycerone phosphate. D-Fructose 1-phosphate <=> Glycerone phosphate + D-Glyceraldehyde (R02568, EC 4.1.2.13). Catalysed by fructose-bisphosphate aldolase, class I: 106785748.
  alpha-D-Glucose <=> beta-D-Glucose (R01602, EC 5.1.3.3). Catalysed by aldose 1-epimerase: 106793048.
  beta-D-Glucose <=> beta-D-Glucose 6-phosphate. ATP + beta-D-Glucose <=> ADP + beta-D-Glucose 6-phosphate (R01600, EC 2.7.1.1). Catalysed by hexokinase: 106783758.
  beta-D-Glucose <=> beta-D-Glucose 6-phosphate. beta-D-Glucose + ADP <=> beta-D-Glucose 6-phosphate + AMP (R09086, EC 2.7.1.147). Catalysed by ADP-dependent glucokinase: 106792050.
  CMP <=> Cytidine. CMP + H2O <=> Cytidine + Orthophosphate (R00511, EC 3.1.3.5, 3.1.3.91). Catalysed by 5'-nucleotidase: Nt5b; 5'-nucleotidase: 106785266; 7-methylguanosine nucleotidase: cN-IIIB (106787126).
  Uracil <=> Pseudouridine 5'-phosphate. Uracil + D-Ribose 5-phosphate <=> Pseudouridine 5'-phosphate + H2O (R01055, EC 4.2.1.70). Catalysed by pseudouridylate synthase / pseudouridine kinase: 106793809.
  CMP <=> Cytidine. ATP + Cytidine <=> ADP + CMP (R00513, EC 2.7.1.48). Catalysed by uridine kinase: l(2)k01209 (106785198), Uck (106786927).
  CMP <=> Cytidine. UTP + Cytidine <=> UDP + CMP (R00516). Catalysed by uridine kinase: l(2)k01209, Uck.
  CMP <=> Cytidine. GTP + Cytidine <=> GDP + CMP (R00517, EC 2.7.1.48). Catalysed by uridine kinase: l(2)k01209, Uck.
  CMP <=> Cytidine. dATP + Cytidine <=> dADP + CMP (R01548). Catalysed by uridine kinase: l(2)k01209, Uck.
  CMP <=> Cytidine. dGTP + Cytidine <=> dGDP + CMP (R02091). Catalysed by uridine kinase: l(2)k01209, Uck.
  CMP <=> Cytidine. dCTP + Cytidine <=> dCDP + CMP (R02371). Catalysed by uridine kinase: l(2)k01209, Uck.
  CMP <=> Cytidine. dUTP + Cytidine <=> dUDP + CMP (R02372). Catalysed by uridine kinase: l(2)k01209, Uck.
  CDP <=> CMP. ATP + CMP <=> ADP + CDP (R00512, EC 2.7.4.14). Catalysed by UMP-CMP kinase: Dak1.
  dUDP <=> dUMP. ATP + dUMP <=> ADP + dUDP (R02098, EC 2.7.4.9). Catalysed by dTMP kinase: 106787702.
  dUMP <=> dCMP. dCMP + H2O <=> dUMP + Ammonia (R01663, EC 3.5.4.12). Catalysed by dCMP deaminase: 106784101.
  D-Proline <=> 1-Pyrroline-2-carboxylate. D-Proline + Oxygen <=> 1-Pyrroline-2-carboxylate + Hydrogen peroxide (R02894, EC 1.4.3.3). Catalysed by D-amino-acid oxidase: Daao2.
  L-Serine <=> L-Cysteine. L-Serine + Hydrogen sulfide <=> L-Cysteine + H2O (R00891, EC 4.2.1.22). Catalysed by cystathionine beta-synthase: Cbs.
  L-Serine <=> 5,10-Methylenetetrahydromethanopterin. L-Serine + 5,6,7,8-Tetrahydromethanopterin <=> 5,10-Methylenetetrahydromethanopterin + Glycine + H2O (R09099, EC 2.1.2.1). Catalysed by glycine hydroxymethyltransferase: Shmt.
  UDP-N-acetyl-alpha-D-glucosamine <=> Chitin. UDP-N-acetyl-alpha-D-glucosamine + Chitin <=> UDP + Chitin (R02335, EC 2.4.1.16). Catalysed by chitin synthase: kkv (106793893).
  Chitobiose <=> N-Acetyl-D-glucosamine. Chitobiose + H2O <=> 2 N-Acetyl-D-glucosamine (R00022, EC 3.2.1.52). Catalysed by hexosaminidase: 106789613, Hexo1.
  Uroporphyrinogen I <=> Coproporphyrinogen I. Uroporphyrinogen I <=> Coproporphyrinogen I + 4 CO2 (R04972, EC 4.1.1.37). Catalysed by uroporphyrinogen decarboxylase: Urod.
  Heme <=> Biliverdin. Heme + 3 [Reduced NADPH---hemoprotein reductase] + 3 Oxygen <=> Biliverdin + CO + Fe2+ + 3 [Oxidized NADPH---hemoprotein reductase] + 3 H2O (R00311, EC 1.14.14.18). Catalysed by heme oxygenase 2: Ho (106792852).
  Heme <=> Cytochrome c. Cytochrome c <=> Apocytochrome c + Heme (R02480, EC 4.4.1.17). Catalysed by cytochrome c heme-lyase: Cchl (106785851).
  Heme <=> Heme O. Heme + H2O + trans,trans-Farnesyl diphosphate <=> Heme O + Diphosphate (R07411, EC 2.5.1.141). Catalysed by heme o synthase: Cox10 (106785118).
  Heme O <=> Heme A. Heme O + H2O + 2 Acceptor <=> Heme A + 2 Reduced acceptor (R07412, EC 1.17.99.9). Catalysed by heme a synthase: 106788928.
  L-Proline <=> Hydroxyproline. L-Proline + 2-Oxoglutarate + Oxygen <=> Hydroxyproline + Succinate + CO2 (R01252, EC 1.14.11.2). Catalysed by prolyl 4-hydroxylase: PH4alphaEFB (106784216).
  alpha-D-Ribose 1-phosphate <=> D-Ribose 5-phosphate (R01057, EC 5.4.2.2, 5.4.2.7). Catalysed by phosphoglucomutase: Pgm1; phosphoglucomutase / phosphopentomutase: Pgm2a.
  UMP <=> Uridine. UMP + H2O <=> Uridine + Orthophosphate (R00963, EC 3.1.3.5). Catalysed by 5'-nucleotidase: Nt5b; 5'-nucleotidase: 106785266.
  UMP <=> Uridine. UTP + Uridine <=> UDP + UMP (R00967). Catalysed by uridine kinase: l(2)k01209, Uck.
  UMP <=> Uridine. GTP + Uridine <=> GDP + UMP (R00968, EC 2.7.1.48). Catalysed by uridine kinase: l(2)k01209, Uck.
  UMP <=> Uridine. ITP + Uridine <=> IDP + UMP (R00970). Catalysed by uridine kinase: l(2)k01209, Uck.
  UMP <=> Uridine. dGTP + Uridine <=> dGDP + UMP (R01880). Catalysed by uridine kinase: l(2)k01209, Uck.
  UMP <=> Uridine. dTTP + Uridine <=> dTDP + UMP (R02097). Catalysed by uridine kinase: l(2)k01209, Uck.
  UMP <=> Uridine. dCTP + Uridine <=> dCDP + UMP (R02327). Catalysed by uridine kinase: l(2)k01209, Uck.
  UMP <=> Uridine. dUTP + Uridine <=> dUDP + UMP (R02332). Catalysed by uridine kinase: l(2)k01209, Uck.

Name of this pathway: Metabolic pathways - Polistes canadensis
KEGG pathway pcf01100
